One subsystem of AGORA2 Escherichia coli P0304816 9, a genome-scale metabolic model of Escherichia coli P0304816 9, version 2.01: 3 reactions and 1 gene.

- H2O + Melibiose => D-Galactose + D-glucose in the cytosol. a-galactosidase (melibiose) (EC 3.2.1.22), encoded by ECP03048169_RS22560.
- H2O + Stachyose <=> D-Galactose + Raffinose in the cytosol. a-galactosidase (stachyose) (EC 3.2.1.22), encoded by ECP03048169_RS22560.
- H2O + Raffinose => D-Galactose + Sucrose in the cytosol. Raffinose galactohydrolase (EC 3.2.1.22), encoded by ECP03048169_RS22560.

Subsystem: Plant polysaccharide degradation